Pathway: Sulfur cycle - Bernardetia litoralis
KEGG pathway fli01320
Organism: Bernardetia litoralis (Prokaryotes > Bacteria > Bacteroidota > Bernardetia)
The steps and any description are KEGG's general ones. This genome's genes are matched to them by orthology.
Class: Pathway map

Assimilatory sulfate reduction, sulfate => H2S (module M00176, partly present):
(1) Sulfate => Adenylyl sulfate. ATP + Sulfate <=> Diphosphate + Adenylyl sulfate (R00529, EC 2.7.7.4). Catalysed by sulfate adenylyltransferase subunit 1: Fleli_3443; sulfate adenylyltransferase subunit 2: Fleli_3442.
(2) Adenylyl sulfate => 3'-Phosphoadenylyl sulfate. ATP + Adenylyl sulfate <=> ADP + 3'-Phosphoadenylyl sulfate (R00509, EC 2.7.1.25). Catalysed by adenylylsulfate kinase: Fleli_0889.
(3) 3'-Phosphoadenylyl sulfate => Sulfite. Thioredoxin + 3'-Phosphoadenylyl sulfate <=> Thioredoxin disulfide + Sulfite + Adenosine 3',5'-bisphosphate (R02021, EC 1.8.4.8). Catalysed by phosphoadenosine phosphosulfate reductase: Fleli_3441.
(4) Sulfite => Hydrogen sulfide. Reaction R00858 or R00859. No gene is listed for this step.

Other genes on the map:
  Fleli_2466: putative membrane protein [K05908; EC 1.8.5.2]
